Cardiolipin Biosynthesis CL(18:1(11Z)/22:6(4Z,7Z,10Z,13Z,16Z,19Z)/18:1(9Z)/18:0) (SMP0094325, PW095346)

Organism: Rattus norvegicus
Category: Metabolic

Summary:
Cardiolipin (CL) is an important component of the inner mitochondrial membrane where it constitutes about 20% of the total lipid composition. It is essential for the optimal function of numerous enzymes that are involved in mitochondrial energy metabolism (Wikipedia). Cardiolipin biosynthesis occurs mainly in the mitochondria, but there also exists an alternative synthesis route for CDP-diacylglycerol that takes place in the endoplasmic reticulum. This second route may supplement this pathway. All membrane-localized enzymes are coloured dark green in the image. First, dihydroxyacetone phosphate (or glycerone phosphate) from glycolysis is used by the cytosolic enzyme glycerol-3-phosphate dehydrogenase [NAD(+)] to synthesize sn-glycerol 3-phosphate. Second, the mitochondrial outer membrane enzyme glycerol-3-phosphate acyltransferase esterifies an acyl-group to the sn-1 position of sn-glycerol 3-phosphate to form 1-acyl-sn-glycerol 3-phosphate (lysophosphatidic acid or LPA). Third, the enzyme 1-acyl-sn-glycerol-3-phosphate acyltransferase converts LPA into phosphatidic acid (PA or 1,2-diacyl-sn-glycerol 3-phosphate) by esterifying an acyl-group to the sn-2 position of the glycerol backbone. PA is then transferred to the inner mitochondrial membrane to continue cardiolipin synthesis. Fourth, magnesium-dependent phosphatidate cytidylyltransferase catalyzes the conversion of PA into CDP-diacylglycerol. Fifth, CDP-diacylglycerol--glycerol-3-phosphate 3-phosphatidyltransferase synthesizes phosphatidylglycerophosphate (PGP). Sixth, phosphatidylglycerophosphatase and protein-tyrosine phosphatase dephosphorylates PGP to form phosphatidylglycerol (PG). Last, cardiolipin synthase catalyzes the synthesis of cardiolipin by transferring a phosphatidyl group from a second CDP-diacylglycerol to PG. It requires a divalent metal cation cofactor.

Steps:
1. NADH + Dihydroxyacetone phosphate + Hydrogen Ion => NAD + Glycerol 3-phosphate; catalysed by Glycerol-3-phosphate dehydrogenase [NAD(+)], cytoplasmic (Gpd1l)
2. Glycerol 3-phosphate + cis-Vaccenoyl-CoA => Coenzyme A + LPA(18:1(11Z)/0:0); catalysed by Glycerol-3-phosphate acyltransferase 2, mitochondrial (Gpat2)
3. Docosahexaenoyl-CoA + LPA(18:1(11Z)/0:0) => Coenzyme A + PA(18:1(11Z)/22:6(4Z,7Z,10Z,13Z,16Z,19Z)); catalysed by 1-acylglycerol-3-phosphate O-acyltransferase 1
4. Transport: PA(18:1(11Z)/22:6(4Z,7Z,10Z,13Z,16Z,19Z)) [Mitochondrial Outer Membrane] => PA(18:1(11Z)/22:6(4Z,7Z,10Z,13Z,16Z,19Z)) [Mitochondrial Inner Membrane]
5. Cytidine triphosphate + PA(18:1(11Z)/22:6(4Z,7Z,10Z,13Z,16Z,19Z)) => CDP-DG(18:1(11Z)/22:6(4Z,7Z,10Z,13Z,16Z,19Z)) + Pyrophosphate; catalysed by Phosphatidate cytidylyltransferase (Cds2); EC 2.7.7.41
6. CDP-DG(18:1(11Z)/22:6(4Z,7Z,10Z,13Z,16Z,19Z)) + Glycerol 3-phosphate => Cytidine monophosphate + PGP(18:1(11Z)/22:6(4Z,7Z,10Z,13Z,16Z,19Z)); catalysed by CDP-diacylglycerol--glycerol-3-phosphate 3-phosphatidyltransferase (Pgs1); EC 2.7.8.5
7. Water + PGP(18:1(11Z)/22:6(4Z,7Z,10Z,13Z,16Z,19Z)) => Phosphate + PG(18:1(11Z)/22:6(4Z,7Z,10Z,13Z,16Z,19Z)); catalysed by Phosphatidylglycerophosphatase and protein-tyrosine phosphatase 1 (Ptpmt1)
8. CDP-DG(18:1(9Z)/18:0) + PG(18:1(11Z)/22:6(4Z,7Z,10Z,13Z,16Z,19Z)) => Cytidine monophosphate + CL(18:1(11Z)/22:6(4Z,7Z,10Z,13Z,16Z,19Z)/18:1(9Z)/18:0); catalysed by Cardiolipin synthase (CMP-forming) (Crls1)

Linked pathways:
Glycolysis via Dihydroxyacetone phosphate

Proteins:
Phosphatidate cytidylyltransferase (Cds2, G3V8W2); Phosphatidylglycerophosphatase and protein-tyrosine phosphatase 1 (Ptpmt1, G3V7B6); CDP-diacylglycerol--glycerol-3-phosphate 3-phosphatidyltransferase (Pgs1, D4A5W8); Cardiolipin synthase (CMP-forming) (Crls1, Q5U2V5); Glycerol-3-phosphate dehydrogenase [NAD(+)] (Gpd1l, D3ZAP9); Glycerol-3-phosphate acyltransferase 2, mitochondrial (Gpat2, D3ZI76); 1-acylglycerol-3-phosphate O-acyltransferase 1

Metabolites:
CDP-DG(18:1(11Z)/22:6(4Z,7Z,10Z,13Z,16Z,19Z)); CDP-DG(18:1(9Z)/18:0); CL(18:1(11Z)/22:6(4Z,7Z,10Z,13Z,16Z,19Z)/18:1(9Z)/18:0); Coenzyme A; Cytidine monophosphate; Cytidine triphosphate; Dihydroxyacetone phosphate; Docosahexaenoyl-CoA; Glycerol 3-phosphate; Hydrogen Ion; LPA(18:1(11Z)/0:0); NAD; NADH; PA(18:1(11Z)/22:6(4Z,7Z,10Z,13Z,16Z,19Z)); PG(18:1(11Z)/22:6(4Z,7Z,10Z,13Z,16Z,19Z)); PGP(18:1(11Z)/22:6(4Z,7Z,10Z,13Z,16Z,19Z)); Phosphate; Pyrophosphate; Water; cis-Vaccenoyl-CoA